One subsystem of EMBL GEMs Brochothrix thermosphacta DSM 20171 FSL F6 1036, a genome-scale metabolic model of Brochothrix thermosphacta DSM 20171 FSL F6 1036: 3 reactions and 2 genes.
The model file names no subsystems; reactions are grouped by the subsystem or pathway that their identifiers have in BiGG, VMH, KEGG or MetaCyc, so a group may be only a fragment of its pathway.

- ATP + Bicarbonate + Pyruvate → ADP + H+ + Oxaloacetate + Phosphate in the cytosol. Pyruvate carboxylase (EC 6.4.1.1), encoded by WP_029092357.1.
- Nicotinamide adenine dinucleotide + Dihydrolipoamide → H+ + Nicotinamide adenine dinucleotide - reduced + Lipoamide in the cytosol. Pyruvate dehydrogenase (dihydrolipoamide dehydrogenase) reversible (EC 1.8.1.4), encoded by lpdA.
- 2-Oxoglutarate + H+ + Lipoamide ⇌ CO2 + S Succinyldihydrolipoamide in the cytosol. Oxoglutarate dehydrogenase (lipoamide) (EC 1.2.4.2), no gene assigned.

Genes: WP_029092357.1, lpdA

Subsystem: TCA cycle